S20_minglc_871_04-11-2021 (andreas-wagner-uzh/community-assembly-2022): Cysteine and methionine metabolism
Organism: an organism or community that the file does not name
11 reactions.
The model file names no subsystems; reactions are grouped by the subsystem or pathway that their identifiers have in BiGG, VMH, KEGG or MetaCyc, so a group may be only a fragment of its pathway.

1. 3-SULFINYL-PYRUVATE-SPON-RXN
   H2O + 3-Sulfinopyruvate => Pyruvate + Sulfite  (cytosol)

2. 3-sulfolactate bisulfite-lyase
   3-Sulfolactate => Pyruvate + H+ + Sulfite  (cytosol)

3. (R)-2-Hydroxyacid:NAD+ oxidoreductase
   NAD + (S)-3-Sulfolactate <=> NADH + H+ + 3-Sulfopyruvate  (cytosol)

4. Glutathione:cystine oxidoreductase
   2 GSH + L-Cystine => 2 L-Cysteine + gthox  (cytosol)

5. L-2-Amino-3-mercaptopropionic acid racemase
   L-Cysteine => D-Cysteine  (cytosol)

6. D-Cysteine sulfide-lyase (deaminating)
   H2O + D-Cysteine => NH3 + Pyruvate + H2S  (cytosol)

7. O-Acetyl-L-homoserine acetate-lyase (adding methanethiol)
   H2S + O-Acetyl-L-homoserine => Acetate + Homocysteine  (cytosol)

8. S-Adenosyl-L-methionine methylthioadenosine-lyase
   S-Adenosyl-L-methionine => 5mta + 1-Aminocyclopropane-1-carboxylate  (cytosol)

9. 1-aminocyclopropane-1-carboxylate oxygenase (ethylene-forming)
   O2 + L-Ascorbate + 1-Aminocyclopropane-1-carboxylate => 2 H2O + CO2 + H+ + HCN + Dehydroascorbate + Ethylene  (cytosol)

10. 1,2-dihydroxy-5-(methylthio)pent-1-en-3-one:oxygen oxidoreductase
   O2 + 1,2-dihydroxy-3-keto-5-methylthiopentene => for + 4-methylthio 2-oxobutyrate  (cytosol)

11. 2-keto-4-methylthiobutyrate transamination
   L-Glutamate + 4-methylthio 2-oxobutyrate => 2-Oxoglutarate + L-Methionine  (cytosol)